mono-trans, poly-cis decaprenyl phosphate biosynthesis in an organism or community that the file does not name
Subsystem of Mada106 (Talon-Jost/SynCom), a genome-scale metabolic model of an organism or community that the file does not name. It holds 4 reactions and 2 genes.

reaction | equation | compartment | EC | gene rule | PMID
Isopentenyl-diphosphate delta3-delta2-isomerase | Isopentenyldiphosphate ⇌ DMAPP | cytosol | 5.3.3.2 | - | -
Isopentenyl phosphate isomerase | Isopentenyl phosphate ⇌ DMAP | cytosol | 5.3.3.2 | - | -
Z-farnesyl diphosphate synthase | H+ + Isopentenyldiphosphate + Geranyldiphosphate → PPi + (2Z,6E)-Farnesyl diphosphate | cytosol | 2.5.1.68 | gnl_DSMZ_unitig_0_quiver_consensus_2497726_2496974 | -
(2Z,6E)-farnesyl-diphosphate:isopentenyl-diphosphate farnesylcistransferase (adding 7 isopentenyl units) | 7 Isopentenyldiphosphate + (2Z,6E)-Farnesyl diphosphate → 7 PPi + 9 H+ + (2Z,6Z,10Z,14Z,18Z,22Z,26Z,30Z,34E)-Decaprenyl diphosphate | cytosol | 2.5.1.86 | gnl_DSMZ_unitig_0_quiver_consensus_1935118_1934267 | -